Phosphatidylcholine Biosynthesis PC(24:1(15Z)/24:1(15Z)) (SMP0087209, PW088228)

Organism: Rattus norvegicus
Category: Metabolite Pathway / Metabolic
Propagated by homology from PW015926

Description
Phosphatidylcholines (PC) are a class of phospholipids that incorporate a phosphocholine headgroup into a diacylglycerol backbone. They are the most abundant phospholipid in eukaryotic cell membranes and has both structural and signalling roles. In eukaryotes, there exist two phosphatidylcholine biosynthesis pathways: the Kennedy pathway and the methylation pathway. The Kennedy pathway begins with the direct phosphorylation of free choline into phosphocholine followed by conversion into CDP-choline and subsequently phosphatidylcholine. It is the major synthesis route in animals. The methylation pathway involves the 3 successive methylations of phosphatidylethanolamine to form phosphatidylcholine. The first reaction of the Kennedy pathway involves the cytosol-localized enzyme choline/ethanolamine kinase catalyzing the conversion of choline into phosphocholine. Second, choline-phosphate cytidylyltransferase, localized to the endoplasmic reticulum membrane, catalyzes the conversion of phosphocholine to CDP-choline. Last, choline/ethanolaminephosphotransferase catalyzes phosphatidylcholine biosynthesis from CDP-choline. It requires either magnesium or manganese ions as cofactors. A parallel Kennedy pathway forms phosphatidylethanolamine from ethanolamine - the only difference being a different enzyme, ethanolamine-phosphate cytidylyltransferase, catalyzing the second step. Phosphatidylethanolamine is also synthesized from phosphatidylserine in the mitochondrial membrane by phosphatidylserine decarboxylase. Phosphatidylethanolamine funnels into the methylation pathway in which phosphatidylethanolamine N-methyltransferase (PEMT) then catalyzes three sequential N-methylation steps to convert phosphatidylethanolamine to phosphatidylcholine. PEMT uses S-adenosyl-L-methionine as a methyl donor.

Steps
1. PS(24:1(15Z)/24:1(15Z)) => PE(24:1(15Z)/24:1(15Z)) + Carbon dioxide; catalysed by Phosphatidylserine decarboxylase proenzyme, mitochondrial (Pisd)
2. Transport: PE(24:1(15Z)/24:1(15Z)) [Endoplasmic Reticulum Membrane] => PE(24:1(15Z)/24:1(15Z)) [Mitochondrial membrane]
3. Transport: PE(24:1(15Z)/24:1(15Z)) [Mitochondrial Inner Membrane] => PE(24:1(15Z)/24:1(15Z)) [Mitochondrial membrane]
4. PE(24:1(15Z)/24:1(15Z)) + S-Adenosylmethionine => S-Adenosylhomocysteine + PE-NMe(24:1(15Z)/24:1(15Z)); catalysed by Phosphatidylethanolamine N-methyltransferase (Pemt)
5. PE-NMe(24:1(15Z)/24:1(15Z)) + S-Adenosylmethionine => S-Adenosylhomocysteine + PE-NMe2(24:1(15Z)/24:1(15Z)); catalysed by Phosphatidylethanolamine N-methyltransferase (Pemt); EC 2.1.1.71
6. PE-NMe2(24:1(15Z)/24:1(15Z)) + S-Adenosylmethionine => S-Adenosylhomocysteine + PC(24:1(15Z)/24:1(15Z)); catalysed by Phosphatidylethanolamine N-methyltransferase (Pemt); EC 2.1.1.71
7. Transport: PC(24:1(15Z)/24:1(15Z)) [Endoplasmic Reticulum Membrane] => PC(24:1(15Z)/24:1(15Z)) [Mitochondrial membrane]
8. Ethanolamine + Adenosine triphosphate => Adenosine diphosphate + Hydrogen Ion + O-Phosphoethanolamine; catalysed by Choline/ethanolamine kinase (Chka); EC 2.7.1.82
9. Cytidine triphosphate + O-Phosphoethanolamine => CDP-Ethanolamine + Pyrophosphate; catalysed by Ethanolamine-phosphate cytidylyltransferase (Pcyt2); EC 2.7.7.14
10. CDP-Ethanolamine + DG(24:1(15Z)/24:1(15Z)/0:0) => Cytidine monophosphate + PE(24:1(15Z)/24:1(15Z)); catalysed by Cholinephosphotransferase 1 (Chpt1)
11. Choline + Adenosine triphosphate => Adenosine diphosphate + Phosphorylcholine; catalysed by Choline/ethanolamine kinase (Chka)
12. Cytidine triphosphate + Phosphorylcholine => CDP-Choline + Pyrophosphate; catalysed by Choline-phosphate cytidylyltransferase (Pcyt1a); EC 2.7.7.15
13. CDP-Choline + DG(24:1(15Z)/24:1(15Z)/0:0) => Cytidine monophosphate + PC(24:1(15Z)/24:1(15Z)) + Hydrogen Ion; catalysed by Cholinephosphotransferase 1 (Chpt1)

Proteins
Phosphatidylethanolamine N-methyltransferase (Pemt, Q08388); Phosphatidylserine decarboxylase proenzyme, mitochondrial (Pisd, D3ZAW2); Choline-phosphate cytidylyltransferase A (Pcyt1a, P19836); Ethanolamine-phosphate cytidylyltransferase (Pcyt2, O88637); Choline kinase alpha (Chka, Q01134); Cholinephosphotransferase 1 (Chpt1, Q66H21)

Metabolites
Adenosine diphosphate; Adenosine triphosphate; CDP-Choline; CDP-Ethanolamine; Carbon dioxide; Choline; Cytidine monophosphate; Cytidine triphosphate; DG(24:1(15Z)/24:1(15Z)/0:0); Ethanolamine; Hydrogen Ion; O-Phosphoethanolamine; PC(24:1(15Z)/24:1(15Z)); PE(24:1(15Z)/24:1(15Z)); PE-NMe(24:1(15Z)/24:1(15Z)); PE-NMe2(24:1(15Z)/24:1(15Z)); PS(24:1(15Z)/24:1(15Z)); Phosphorylcholine; Pyrophosphate; S-Adenosylhomocysteine; S-Adenosylmethionine

References
PMID 10493918, PMID 15489334, PMID 22673903, PMID 2166941, PMID 8381041